NAD Metabolism in an organism or community that the file does not name
Subsystem of SA_300T_an (abzuniga22/gem3), a genome-scale metabolic model of an organism or community that the file does not name. It holds 3 reactions and 2 genes.
The model file names no subsystems; reactions are grouped by the subsystem or pathway that their identifiers have in BiGG, VMH, KEGG or MetaCyc, so a group may be only a fragment of its pathway.

reaction | equation | compartment | EC | gene rule | PMID
NMNHYD: Nicotinamide ribonucleotide phosphohydrolase | H2O + NMN -> H+ + Phosphate + N-Ribosylnicotinamide | cytosol | 3.1.3.-, 3.1.3.5 | - | -
PNP: purine-nucleoside phosphorylase | Phosphate + N-Ribosylnicotinamide <-> alpha-D-Ribose 1-phosphate + Nicotinamide | cytosol | 2.4.2, 2.4.2.1 | USA300HOU_2127 or USA300HOU_0148 | -
NP1: nucleotide phosphatase | Phosphate + Nicotinate D-ribonucleoside <-> alpha-D-Ribose 1-phosphate + Nicotinate | cytosol | 2.4.2.1 | USA300HOU_2127 or USA300HOU_0148 | -